Cell wall biosynthesis in Campylobacter coli LMG 23341
Subsystem of AGORA2 Campylobacter coli LMG 23341, a genome-scale metabolic model of Campylobacter coli LMG 23341, version 2.01. It holds 25 reactions and 29 genes.

- CMP + 2 H+ + Plasmenylethanolamine ⇌ 1-Alkenyl-2-acylglycerol + CDP-ethanolamine(1-) in the cytosol. R07384, encoded by CCO77_RS01900 or mraY.
- Ethanolamine → Acetaldehyde + Ammonium in the cytosol. Ethanolamine ammonia-lyase (EC 4.3.1.7), encoded by WP_002831549.1 or WP_002779069.1 or CCO77_RS04000 or WP_002829458.1 or CCO77_RS03205.
- Acetyl-CoA + D-Glucosamine 1-phosphate → N-Acetyl-D-glucosamine 1-phosphate + CoA + H+ in the cytosol. glucosamine-1-phosphate N-acetyltransferase (EC 2.3.1.157), encoded by 887304.3.1387_5_4.peg.
- ATP + Ammonium + Undecaprenyl-diphospho-N-acetylmuramoyl-(N-acetylglucosamine)-L-alanyl-D-glutamyl-L-lysyl-D-alanyl-D-alanine → ADP + H+ + phosphate + Undecaprenyl-diphospho-N-acetylmuramoyl-(N-acetylglucosamine)-L-alanyl-D-glutaminyl-L-lysyl-D-alanyl-D-alanine in the cytosol. glutamine synthetase (uaaAgld) (EC 6.3.1.2), encoded by CCO77_RS05155.
- Glycerol 3-phosphate + fa6coa,Iso-C16:0 CoA Isohexadecanoyl-CoA ⇌ 1-hexadecanoyl-sn-glycerol 3-phosphate + CoA in the cytosol. Hexadecanoyl(palmitoyl)-glycerol-3-phosphate O-acyltransferase, encoded by plsY or (CCO77_RS07405 and CCO77_RS07265).
- D-Glucosamine 1-phosphate ⇌ D-Glucosamine 6-phosphate in the cytosol. phosphoglucosamine mutase (EC 5.4.2.10), encoded by 887304.3.1046_3.peg or 887304.3.233_3.peg.
- Glycerol 3-phosphate + Stearoyl-CoA (n-C18:0CoA) → 1-octadecanoyl-sn-glycerol 3-phosphate + CoA in the cytosol. Stearoyl-glycerol-3-phosphate O-acyltransferase, encoded by plsY or (CCO77_RS07265 and CCO77_RS07405).
- Glycerol 3-phosphate + Tetradecanoyl-CoA (n-C14:0CoA) ⇌ 1-tetradecanoyl-sn-glycerol 3-phosphate + CoA in the cytosol. Tetradecanoyl-CoA(myristoyl)-glycerol-3-phosphate O-acyltransferase, encoded by plsY or (CCO77_RS07265 and CCO77_RS07405).
- dTDP-4-dehydro-6-deoxy-alpha-D-glucose(2-) → dTDP-4-dehydro-6-deoxy-L-mannose(2-) in the cytosol. DTDP-4-Dehydrorhamnose 3, 5-Epimerase (EC 5.1.3.13), no gene assigned.
- H+ + NADPH + UDP-N-acetyl-3-O-(1-carboxyvinyl)-D-glucosamine → NADP+ + UDP-N-acetylmuramate in the cytosol. UDP-N-acetylenolpyruvoylglucosamine reductase (EC 1.1.1.158), encoded by FOC43_RS07065 or CCO77_RS04375.
- L-alanine + ATP + UDP-N-acetylmuramate → ADP + H+ + phosphate + UDP-N-acetylmuramoyl-L-alanine in the cytosol. UDP-N-acetylmuramoyl-L-alanine synthetase (EC 6.3.2.8), encoded by CCO77_RS08340.
- ATP + D-Glutamate + UDP-N-acetylmuramoyl-L-alanine → ADP + H+ + phosphate + UDP-N-acetylmuramoyl-L-alanyl-D-glutamate in the cytosol. UDP-N-acetylmuramoyl-L-alanyl-D-glutamate synthetase (EC 6.3.2.9), encoded by CCO77_RS01905 or WP_002778428.1.
- ATP + L-lysine + UDP-N-acetylmuramoyl-L-alanyl-D-glutamate ⇌ ADP + H+ + phosphate + UDP-N-acetylmuramoyl-L-alanyl-alpha-D-glutamyl-L-lysine in the cytosol. UDP-N-acetylmuramoyl-L-alanyl-D-glutamate:L-lysine ligase, encoded by FOC43_RS01605 or CCO77_RS02555.
- meso-2,6-Diaminoheptanedioate + ATP + UDP-N-acetylmuramoyl-L-alanyl-D-glutamate → ADP + H+ + phosphate + UDP-N-acetylmuramoyl-L-alanyl-D-gamma-glutamyl-meso-2,6-diaminopimelate in the cytosol. UDP-N-acetylmuramoyl-L-alanyl-D-glutamyl-meso-2,6-diaminopimelate synthetase (EC 6.3.2.13), encoded by FOC43_RS07895 or CCO77_RS06675.
- D-Alanyl-D-alanine + ATP + UDP-N-acetylmuramoyl-L-alanyl-D-gamma-glutamyl-meso-2,6-diaminopimelate → ADP + H+ + phosphate + UDP-N-acetylmuramoyl-L-alanyl-D-glutamyl-meso-2,6-diaminopimeloyl-D-alanyl-D-alanine in the cytosol. UDP-N-acetylmuramoyl-L-alanyl-D-glutamyl-meso-2,6-diaminopimeloyl-D-alanyl-D-alanine synthetase (EC 6.3.2.15), no gene assigned.
- Undecaprenyl phosphate + UDP-N-acetylmuramoyl-L-alanyl-D-glutamyl-meso-2,6-diaminopimeloyl-D-alanyl-D-alanine → Undecaprenyl-diphospho-N-acetylmuramoyl-L-alanyl-D-glutamyl-meso-2,6-diaminopimeloyl-D-alanyl-D-alanine + UMP in the cytosol. phospho-N-acetylmuramoyl-pentapeptide-transferase (meso-2,6-diaminopimelate) (EC 2.7.8.13), encoded by mraY or CCO77_RS01900.
- UDP-N-acetyl-alpha-D-glucosamine(2-) + Undecaprenyl-diphospho-N-acetylmuramoyl-L-alanyl-D-glutamyl-meso-2,6-diaminopimeloyl-D-alanyl-D-alanine → H+ + Undecaprenyl-diphospho-N-acetylmuramoyl-(N-acetylglucosamine)-L-ala-D-glu-meso-2,6-diaminopimeloyl-D-ala-D-ala + UDP in the cytosol. UDP-N-acetylglucosamine-N-acetylmuramyl-(pentapeptide)pyrophosphoryl-undecaprenol N-acetylglucosamine transferase (EC 2.4.1.227), encoded by WP_002779076.1 or CCO77_RS08245.
- ATP + Ammonium + Undecaprenyl-diphospho-N-acetylmuramoyl-(N-acetylglucosamine)-L-ala-D-glu-meso-2,6-diaminopimeloyl-D-ala-D-ala → ADP + H+ + phosphate + Undecaprenyl-diphospho-N-acetylmuramoyl-(N-acetylglucosamine)-L-alanyl-D-glutaminyl-meso-2,6-diaminopimeloyl-D-alanyl-D-alanine in the cytosol. glutamine synthetase (uaagmda) (EC 6.3.1.2), encoded by CCO77_RS05155.
- Peptidoglycan polymer (n-1 subunits) + H+ + Undecaprenyl-diphospho-N-acetylmuramoyl-(N-acetylglucosamine)-L-ala-D-glu-meso-2,6-diaminopimeloyl-D-ala-D-ala → Peptidoglycan polymer (n subunits) + CO2 + Undecaprenyl diphosphate in the cytosol. Peptidoglycan subunit synthesis, encoded by CCO77_RS02345.
- H2O + Undecaprenyl diphosphate → H+ + phosphate + Undecaprenyl phosphate in the cytosol. undecaprenyl-diphosphatase (EC 3.6.1.27), encoded by CCO77_RS06800.
- UDP-N-acetylmuramoyl-L-alanyl-gamma-D-glutamyl-L-lysyl-D-alanyl-D-alanine + Undecaprenyl phosphate → Undecaprenyl-diphospho-N-acetylmuramoyl-L-alanyl-gamma-D-glutamyl-L-lysyl-D-alanyl-D-alanine + UMP in the cytosol. phospho-N-acetylmuramoyl-pentapeptide-transferase (gamma-glutamate) (EC 2.7.8.13), encoded by CCO77_RS01900 or mraY.
- Undecaprenyl-diphospho-N-acetylmuramoyl-L-alanyl-gamma-D-glutamyl-L-lysyl-D-alanyl-D-alanine + UDP-N-acetyl-alpha-D-glucosamine(2-) → H+ + Undecaprenyl-diphospho-N-acetylmuramoyl-(N-acetylglucosamine)-L-alanyl-gamma-D-glutamyl-L-lysyl-D-alanyl-D-alanine + UDP in the cytosol. UDP-N-acetylglucosamine-N-acetylmuramyl-(pentapeptide)pyrophosphoryl-undecaprenol N-acetylglucosamine transferase (EC 2.4.1.227), encoded by CCO77_RS08245 or WP_002779076.1.
- ATP + Ammonium + Undecaprenyl-diphospho-N-acetylmuramoyl-(N-acetylglucosamine)-L-alanyl-gamma-D-glutamyl-L-lysyl-D-alanyl-D-alanine → ADP + H+ + phosphate + Undecaprenyl-diphospho-N-acetylmuramoyl-(N-acetylglucosamine)-L-alanyl-D-isoglutaminyl-L-lysyl-D-alanyl-D-alanine in the cytosol. glutamine synthetase (uaaGgla) (EC 6.3.1.2), encoded by CCO77_RS05155.
- Farnesyl diphosphate + 8 Isopentenyl diphosphate → 8 Diphosphate + Undecaprenyl diphosphate in the cytosol. Undecaprenyl diphosphate synthase (EC 2.5.1.31), encoded by CCO77_RS01560.
- 2-Octaprenyl-6-methoxy-1,4-benzoquinone + S-Adenosyl-L-methionine → 2-Octaprenyl-3-methyl-6-methoxy-1,4-benzoquinone + S-Adenosyl-L-homocysteine + H+ in the cytosol. URFGTT (EC 2.1.1.-), encoded by 887304.3.196_13.peg.